One subsystem of biomass (sysbiolux/ISB705MetabolicNetworkModeling), a genome-scale metabolic model of Homo sapiens: 12 reactions and 24 genes.

1. "Glutathione Peroxidase, Extracellular", EC 1.11.1.9
   2 Glutathione + Hydrogen peroxide => 2 H2O + Oxidized glutathione  (extracellular space)
   Genes: GPX3 or GPX6 or GPX7 or GPX2 or GPX1
   KEGG R00274; MetaNetX MNXR100446

2. "Glutathione Peroxidase, Mitochondria", EC 1.11.1.9
   Hydrogen peroxide + 2 Glutathione => 2 H2O + Oxidized glutathione  (mitochondrion)
   Genes: PRDX3 or PRDX3 or GPX4 or GPX1
   KEGG R00274; MetaNetX MNXR100446

3. Glutathione:NAD+ Oxidoreductase, EC 1.8.1.7
   NAD + 2 Glutathione <=> Hydrogen Ion + NADH + Oxidized glutathione  (mitochondrion)
   Genes: GSR

4. Gamma-Glutamyltranspeptidase, EC 3.4.11.4
   H2O + Glutathione <=> Cysteinylglycine + L-Glutamic acid  (extracellular space)
   Genes: (GGT5 or GGT1 or GGTLC1 or GGT2P or LOC102724197 or GGT7 or GGT6) or ((GGT5 or GGT1 or GGTLC1 or GGT2P or LOC102724197 or GGT7 or GGT6) and GGTLC2)

5. Gamma-Glutamylcysteine Synthetase, EC 6.3.2.2
   L-Glutamic acid + ATP + L-Cysteine => Hydrogen Ion + ADP + Phosphate + gamma-Glutamylcysteine  (cytosol)
   Genes: GCLC and GCLM
   KEGG R00894; MetaNetX MNXR100074

6. Glutathione Synthetase, EC 6.3.2.3
   ATP + Glycine + gamma-Glutamylcysteine => Hydrogen Ion + ADP + Phosphate + Glutathione  (cytosol)
   Genes: GSS
   KEGG R00497; MetaNetX MNXR100450

7. Glutathione Peroxidase, EC 1.11.1.9
   Hydrogen peroxide + 2 Glutathione => 2 H2O + Oxidized glutathione  (cytosol)
   Genes: PRDX2 or PRDX1 or GPX2 or GPX1 or PRDX1 or GPX1 or PRDX1 or PRDX2 or GPX4 or PRDX2
   MetaNetX MNXR2828

8. Glutathione:NAD+ Oxidoreductase, EC 1.8.1.7
   NAD + 2 Glutathione <=> Hydrogen Ion + NADH + Oxidized glutathione  (cytosol)
   Genes: GSR

9. Gamma-Glutamyltranspeptidase, EC 3.4.11.4
   H2O + Glutathione <=> L-Glutamic acid + Cysteinylglycine  (cytosol)
   Genes: (GGT5 or GGT1 or GGTLC1 or GGT2P or LOC102724197 or GGT7 or GGT6) or ((GGT5 or GGT1 or GGTLC1 or GGT2P or LOC102724197 or GGT7 or GGT6) and GGTLC2)

10. Alanyl Aminopeptidase (Cys-Gly), EC 3.4.11.1, 3.4.11.2, 3.4.11.23, 3.4.13.-, 3.4.13.18
   H2O + Cysteinylglycine => L-Cysteine + Glycine  (cytosol)
   Genes: ANPEP
   KEGG R00899; MetaNetX MNXR95828

11. (5-L-Glutamyl)-L-Amino-Acid 5-Glutamyltransferase (Cyclizing), EC 2.3.2.4
   gamma-Glutamylcysteine => L-Cysteine + Pyroglutamic acid  (cytosol)
   Genes: GGCT
   KEGG R02743; MetaNetX MNXR105350

12. 5-Oxoproline Amidohydrolase (ATP-Hydrolysing) (Ir), EC 3.5.2.9
   2 H2O + ATP + Pyroglutamic acid => Hydrogen Ion + L-Glutamic acid + ADP + Phosphate  (cytosol)
   Genes: OPLAH
   MetaNetX MNXR33124

Genes: GCLC, GCLM, PRDX2, PRDX1, GPX2, GPX1, GPX4, GPX3, GPX6, GPX7, PRDX3, GSS, OPLAH, GSR, GGT5, GGT1, GGTLC1, GGT2P, LOC102724197, GGT7, GGT6, GGTLC2, GGCT, ANPEP

Subsystem: Glutathione metabolism